One subsystem of KBase model GCF_000014965.1, a genome-scale metabolic model of Syntrophobacter fumaroxidans MPOB: 13 reactions and 8 genes.
The model file names no subsystems; reactions are grouped by the subsystem or pathway that their identifiers have in BiGG, VMH, KEGG or MetaCyc, so a group may be only a fragment of its pathway.

1. chorismate:L-glutamine aminotransferase, EC 2.6.1.85
   L-Glutamine + Chorismate ⇌ L-Glutamate + ADC  (cytosol)
   Genes: SFUM_RS19180 or SFUM_RS09175 or SFUM_RS19175

2. 7,8-dihydropteroate:L-glutamate ligase (ADP-forming), EC 6.3.2.12, 6.3.2.17
   ATP + L-Glutamate + Dihydropteroate → ADP + Phosphate + H+ + Dihydrofolate  (cytosol)
   Genes: SFUM_RS08640

3. Tetrahydrofolate:L-glutamate gamma-ligase (ADP-forming), EC 6.3.2.17
   ATP + L-Glutamate + Tetrahydrofolate → ADP + Phosphate + H+ + THF-L-glutamate  (cytosol)
   Genes: SFUM_RS08640

4. 4-amino-4-deoxychorismate pyruvate-lyase, EC 4.1.3.38
   ADC → Pyruvate + H+ + ABEE  (cytosol)
   Genes: SFUM_RS19170

5. 2-amino-4-hydroxy-6-hydroxymethyl-7,8-dihydropteridine-diphosphate:4-aminobenzoate 2-amino-4-hydroxydihydropteridine-6-methenyltransferase, EC 2.5.1.15
   ABEE + 2-Amino-4-hydroxy-6-hydroxymethyl-7-8-dihydropteridinediphosphate → PPi + H+ + Dihydropteroate  (cytosol)
   Genes: SFUM_RS02835

6. 2-amino-4-hydroxy-6-hydroxymethyl-7,8-dihydropteridine:4-aminobenzoate 2-amino-4-hydroxydihydropteridine-6-methenyltransferase, EC 2.5.1.15
   ABEE + 6-hydroxymethyl dihydropterin ⇌ H2O + Dihydropteroate  (cytosol)
   Genes: SFUM_RS02835

7. GTP 8,9-hydrolase, EC 3.5.4.16
   H2O + GTP → Formamidopyrimidine nucleoside triphosphate  (cytosol)
   Genes: SFUM_RS21130

8. formamidopyrimidine nucleoside triphosphate amidohydrolase, EC 3.5.4.16
   H2O + Formamidopyrimidine nucleoside triphosphate ⇌ Formate + H+ + 2,5-Diaminopyrimidine nucleoside triphosphate  (cytosol)
   Genes: SFUM_RS21130

9. 2,5-Diaminopyrimidine nucleoside triphosphate mutase, EC 3.5.4.16
   2,5-Diaminopyrimidine nucleoside triphosphate ⇌ 2,5-Diamino-6-(5'-triphosphoryl-3',4'-trihydroxy-2'-oxopentyl)- amino-4-oxopyrimidine  (cytosol)
   Genes: SFUM_RS21130

10. 2-Amino-4-hydroxy-6-(erythro-1,2,3-trihydroxypropyl) dihydropteridine triphosphate hydrolase, EC 3.5.4.16
   2,5-Diamino-6-(5'-triphosphoryl-3',4'-trihydroxy-2'-oxopentyl)- amino-4-oxopyrimidine → H2O + 7,8-Dihydroneopterin 3'-triphosphate  (cytosol)
   Genes: SFUM_RS21130

11. 2-Amino-4-hydroxy-6-(erythro-1,2,3-trihydroxypropyl) dihydropteridine triphosphate phosphohydrolase (alkaline optimum), EC 3.1.3.1
   3 H2O + 7,8-Dihydroneopterin 3'-triphosphate → 3 Phosphate + 3 H+ + Dihydroneopterin  (cytosol)

12. 2-amino-4-hydroxy-6-(D-erythro-1,2,3-trihydroxypropyl)-7,8-dihydropteridine glycolaldehyde-lyase, EC 4.1.2.25
   Dihydroneopterin → Glycolaldehyde + 6-hydroxymethyl dihydropterin  (cytosol)

13. ATP:2-amino-4-hydroxy-6-hydroxymethyl-7,8-dihydropteridine 6'-pyrophosphotransferase, EC 2.7.6.3
   ATP + 6-hydroxymethyl dihydropterin ⇌ AMP + H+ + 2-Amino-4-hydroxy-6-hydroxymethyl-7-8-dihydropteridinediphosphate  (cytosol)
   Genes: SFUM_RS00285

Genes: SFUM_RS02835, SFUM_RS21130, SFUM_RS00285, SFUM_RS19170, SFUM_RS19180, SFUM_RS09175, SFUM_RS19175, SFUM_RS08640

Subsystem: Folate biosynthesis